Valine, leucine, and isoleucine metabolism in an organism or community that the file does not name
Subsystem of iBT721_v2 (areias03/tmCOM), a genome-scale metabolic model of an organism or community that the file does not name. It holds 6 reactions.
The model file names no subsystems; reactions are grouped by the subsystem or pathway that their identifiers have in BiGG, VMH, KEGG or MetaCyc, so a group may be only a fragment of its pathway.

- 2 Oxoglutarate + L Isoleucine ⇌ L Glutamate + S 3 Methyl 2 oxopentanoate in the cytosol. Isoleucine transaminase (EC 2.6.1.42), no gene assigned.
- L Leucine + 2 Oxoglutarate ⇌ L Glutamate + 4 Methyl 2 oxopentanoate in the cytosol. Leucine transaminase (EC 2.6.1.42, 2.6.1.6, 2.6.1.67), no gene assigned.
- L Valine + 2 Oxoglutarate ⇌ L Glutamate + 3 Methyl 2 oxobutanoate in the cytosol. Valine transaminase (EC 2.6.1.42, 2.6.1.6), no gene assigned.
- L Threonine → 2 Oxobutanoate + Ammonium in the cytosol. L-threonine deaminase (EC 4.3.1.19), no gene assigned.
- H + 2 Oxobutanoate + Pyruvate → S 2 Aceto 2 hydroxybutanoate + CO2 in the cytosol. 2-aceto-2-hydroxybutanoate synthase (EC 2.2.1.6), no gene assigned.
- H + 2 Pyruvate → S 2 Acetolactate + CO2 in the cytosol. Acetolactate synthase (EC 2.2.1.6), no gene assigned.